glyoxylate cycle in an organism or community that the file does not name
Subsystem of B22L (wtscott31/megasphaera-mjr8396c-gem), a genome-scale metabolic model of an organism or community that the file does not name. It holds 8 reactions and 2 genes.

reaction | equation | compartment | EC | gene rule | PMID
rxn00256_c0: acetyl-CoA:oxaloacetate C-acetyltransferase (thioester-hydrolysing) | H2O + Acetyl-CoA + Oxaloacetate -> H+ + CoA + Citrate | cytosol | 2.3.3.3, 2.3.3.16, 2.3.3.1 | NZ_CP007443_1_481 | -
rxn00973_c0: citrate hydroxymutase | Citrate <-> Isocitrate | cytosol | 4.2.1.3 | NZ_CP007443_1_1113 | -
rxn01388_c0: isocitrate hydro-lyase (cis-aconitate-forming) | Isocitrate <-> H2O + cis-Aconitate | cytosol | 4.2.1.3 | NZ_CP007443_1_1113 | -
rxn00974_c0: citrate hydro-lyase (cis-aconitate-forming) | Citrate <-> H2O + cis-Aconitate | cytosol | 4.2.1.3 | NZ_CP007443_1_1113 | -
rxn15280_c0: isocitrate hydro-lyase (cis-aconitate-forming) | D-threo-Isocitric acid <-> H2O + cis-Aconitate | cytosol | 4.2.1.3 | NZ_CP007443_1_1113 | -
rxn15281_c0: isocitrate hydro-lyase (cis-aconitate-forming) | D-erythro-Isocitric acid <-> H2O + cis-Aconitate | cytosol | 4.2.1.3 | NZ_CP007443_1_1113 | -
rxn15171_c0: citrate hydroxymutase | Citrate <-> D-threo-Isocitric acid | cytosol | 4.2.1.3 | NZ_CP007443_1_1113 | -
rxn15172_c0: citrate hydroxymutase | Citrate <-> D-erythro-Isocitric acid | cytosol | 4.2.1.3 | NZ_CP007443_1_1113 | -

Genes: NZ_CP007443_1_481, NZ_CP007443_1_1113